One subsystem of eh1_transposed_filled_constrained (YahyaFarooqi/AntiGEM), a genome-scale metabolic model of Bacillus subtilis subsp. subtilis str. 168: 6 reactions and 6 genes.
The model file names no subsystems; reactions are grouped by the subsystem or pathway that their identifiers have in BiGG, VMH, KEGG or MetaCyc, so a group may be only a fragment of its pathway.

- H2O + L-Histidinol phosphate -> L-Histidinol + Phosphate in the cytosol. Histidinol-phosphatase (EC 3.1.3.15), encoded by hisK.
- H2O + L-Histidinol + 2 NAD+ -> 3 H+ + L-Histidine + 2 NADH in the cytosol. Histidinol dehydrogenase (EC 1.1.1.23), encoded by hisD.
- 1-(5-Phosphoribosyl)-5-[(5-phosphoribosylamino)methylideneamino]imidazole-4-carboxamide <-> 5-[(5-phospho-1-deoxyribulos-1-ylamino)methylideneamino]-1-(5-phosphoribosyl)imidazole-4-carboxamide in the cytosol. 1-(5-phosphoribosyl)-5-[(5-phosphoribosylamino)methylideneamino)imidazole-4-carboxamide isomerase (EC 5.3.1.16), encoded by hisA.
- ATP + Alpha-D-Ribose 5-phosphate <-> AMP + H+ + 5-Phospho-alpha-D-ribose 1-diphosphate in the cytosol. Phosphoribosylpyrophosphate synthetase (EC 2.7.6.1), encoded by prs.
- ATP + 5-Phospho-alpha-D-ribose 1-diphosphate <-> Diphosphate + 1-(5-Phosphoribosyl)-ATP in the cytosol. ATP phosphoribosyltransferase (EC 2.4.2.17), encoded by hisG.
- H2O + 1-(5-Phosphoribosyl)-ATP -> H+ + Diphosphate + 1-(5-Phosphoribosyl)-AMP in the cytosol. Phosphoribosyl-ATP pyrophosphatase (EC 3.6.1.31), encoded by hisIE.

Subsystem: Histidine metabolism